Pathway: Fructose and mannose metabolism - Prochlorococcus marinus MIT 9215
KEGG pathway pmh00051
Organism: Prochlorococcus marinus MIT 9215 (Prokaryotes > Bacteria > Cyanobacteriota > Prochlorococcus)
The steps and any description are KEGG's general ones. This genome's genes are matched to them by orthology.
Class: Metabolism > Carbohydrate metabolism

## GDP-D-Rha biosynthesis, GDP-Man => GDP-D-Rha (module M01018, complete in this genome)
1) GDP-mannose => GDP-4-dehydro-6-deoxy-D-mannose. GDP-mannose <=> GDP-4-dehydro-6-deoxy-D-mannose + H2O (R00888, EC 4.2.1.47). Catalysed by GDPmannose 4,6-dehydratase: gmd (P9215_14141).
2) GDP-4-dehydro-6-deoxy-D-mannose <=> GDP-6-deoxy-D-mannose. GDP-6-deoxy-D-mannose + NAD+ <=> GDP-4-dehydro-6-deoxy-D-mannose + NADH + H+ (R03397, EC 1.1.1.281). Catalysed by GDP-4-dehydro-6-deoxy-D-mannose reductase: P9215_14361. Alternatively: GDP-6-deoxy-D-mannose + NADP+ <=> GDP-4-dehydro-6-deoxy-D-mannose + NADPH + H+ (R03399, EC 1.1.1.281). Catalysed by GDP-4-dehydro-6-deoxy-D-mannose reductase: P9215_14361.

## Further reactions
- D-Mannose 1-phosphate => GDP-mannose. GTP + D-Mannose 1-phosphate <=> Diphosphate + GDP-mannose (R00885, EC 2.7.7.13). Catalysed by mannose-1-phosphate guanylyltransferase: manC (P9215_14171).
- GDP-4-dehydro-6-deoxy-D-mannose => GDP-L-fucose. GDP-L-fucose + NADP+ <=> GDP-4-dehydro-6-deoxy-D-mannose + NADPH + H+ (R05692, EC 1.1.1.271). Catalysed by GDP-L-fucose synthase: wcaG (P9215_14311).
- D-Fructose => D-Fructose 6-phosphate. ATP + D-Fructose <=> ADP + D-Fructose 6-phosphate (R00760, EC 2.7.1.4). Catalysed by fructokinase: rbsK (P9215_19011).
- D-Fructose 1,6-bisphosphate => D-Fructose 6-phosphate. D-Fructose 1,6-bisphosphate + H2O <=> D-Fructose 6-phosphate + Orthophosphate (R00762, EC 3.1.3.11). Catalysed by fructose-1,6-bisphosphatase II / sedoheptulose-1,7-bisphosphatase: glpX (P9215_08611).
- D-Fructose 1,6-bisphosphate <=> D-Glyceraldehyde 3-phosphate. D-Fructose 1,6-bisphosphate <=> Glycerone phosphate + D-Glyceraldehyde 3-phosphate (R01068, EC 4.1.2.13). Catalysed by fructose-bisphosphate aldolase, class I: P9215_08761.
- D-Glyceraldehyde 3-phosphate <=> Glycerone phosphate (R01015, EC 5.3.1.1). Catalysed by triosephosphate isomerase (TIM): tpi (P9215_10731).
- D-Fructose 1-phosphate <=> Glycerone phosphate + D-Glyceraldehyde (R02568, EC 4.1.2.13). Catalysed by fructose-bisphosphate aldolase, class I: P9215_08761.
- 2-(alpha-D-Mannosyl)-3-phosphoglycerate => 2-O-(alpha-D-Mannosyl)-D-glycerate. 2-(alpha-D-Mannosyl)-3-phosphoglycerate + H2O <=> 2-O-(alpha-D-Mannosyl)-D-glycerate + Orthophosphate (R05790, EC 3.1.3.70). Catalysed by mannosyl-3-phosphoglycerate phosphatase: P9215_09281.

## Modules complete in this genome
- GDP-L-Fuc biosynthesis, GDP-Man => GDP-L-Fuc (M01016)
- GDP-D-Rha biosynthesis, GDP-Man => GDP-D-Rha (M01018)
